One subsystem of Corynebacterium glutamicum ATCC 13032_GCF_000011325.1.seed (wupeng1998/PEAR), a genome-scale metabolic model of Corynebacterium glutamicum ATCC 13032: 12 reactions and 9 genes.
The model file names no subsystems; reactions are grouped by the subsystem or pathway that their identifiers have in BiGG, VMH, KEGG or MetaCyc, so a group may be only a fragment of its pathway.

- ATP + Pyruvate + H2CO3 -> ADP + Phosphate + Oxaloacetate + H+ in the cytosol. Pyruvate:carbon-dioxide ligase (ADP-forming) (EC 6.4.1.1), encoded by CGL_RS03440.
- NAD + L-Malate <-> NADH + Oxaloacetate + H+ in the cytosol. (S)-malate:NAD+ oxidoreductase (EC 1.1.1.299, 1.1.1.37), encoded by CGL_RS11800.
- H2O + Acetyl-CoA + Oxaloacetate -> CoA + H+ + Citrate in the cytosol. acetyl-CoA:oxaloacetate C-acetyltransferase (thioester-hydrolysing) (EC 2.3.3.1, 2.3.3.16, 2.3.3.3), encoded by CGL_RS04170.
- Citrate <-> H2O + cis-Aconitate in the cytosol. citrate hydro-lyase (cis-aconitate-forming) (EC 4.2.1.3, 4.2.1.4), encoded by can.
- Isocitrate <-> H2O + cis-Aconitate in the cytosol. isocitrate hydro-lyase (cis-aconitate-forming) (EC 4.2.1.3), encoded by can.
- ATP + CoA + Succinate -> ADP + Phosphate + Succinyl-CoA in the cytosol. Succinate:CoA ligase (ADP-forming) (EC 6.2.1.5), encoded by sucD and sucC.
- Succinyl-CoA + Dihydrolipoamide <-> CoA + S-Succinyldihydrolipoamide in the cytosol. succinyl-CoA:enzyme N6-(dihydrolipoyl)lysine S-succinyltransferase (EC 2.3.1.61), encoded by CGL_RS05635.
- Lipoamide + 3-Carboxy-1-hydroxypropyl-ThPP <-> TPP + S-Succinyldihydrolipoamide in the cytosol. 3-Carboxy-1-hydroxypropyl-ThPP:lipoamde (EC 1.2.4.2), encoded by CGL_RS05635.
- 2-Oxoglutarate + TPP + H+ -> CO2 + 3-Carboxy-1-hydroxypropyl-ThPP in the cytosol. 2-Oxoglutarate:Thiamin diphosphate 2-oxidoreductase(decarboxylating (EC 1.2.4.2), encoded by CGL_RS05635.
- L-Malate <-> H2O + Fumarate in the cytosol. (S)-malate hydro-lyase (fumarate-forming) (EC 4.2.1.2), encoded by CGL_RS05040.
- NADP + Isocitrate <-> NADPH + H+ + Oxalosuccinate in the cytosol. Isocitrate:NADP+ oxidoreductase (decarboxylating) (EC 1.1.1.42), encoded by CGL_RS03315.
- H+ + Oxalosuccinate -> CO2 + 2-Oxoglutarate in the cytosol. oxalosuccinate carboxy-lyase (2-oxoglutarate-forming) (EC 1.1.1.42, 4.1.1.-), encoded by CGL_RS03315.

Genes: CGL_RS03315, CGL_RS05635, CGL_RS03440, CGL_RS11800, sucD, sucC, CGL_RS05040, can, CGL_RS04170

Subsystem: Citrate cycle (TCA cycle)